GLUTAMATE METABOLISM in an organism or community that the file does not name
Subsystem of AUG15_reduced_model_CF_ZeLa_P2_Bio145 (LewisLabUCSD/iCHO3K), a genome-scale metabolic model of an organism or community that the file does not name. It holds 9 reactions and 13 genes.

reaction | equation | compartment | EC | gene rule | PMID
L-alanine transaminase | 2-oxoglutarate + l-alanine <-> l-glutamate(1-) + pyruvate | cytosol | 2.6.1.2 | Gpt or Gpt2 | -
glutamine synthetase | atp c10h12n5o13p3 + ammonium + l-glutamate(1-) -> proton + l-glutamine + phosphate + adp c10h12n5o10p2 | cytosol | 6.3.1.2 | Glul or LOC100689337 | -
glutaminase | h2o + l-glutamine -> ammonium + l-glutamate(1-) | cytosol | 1.4.1.13, 1.4.7.1, 3.5.1.2 | Gls | -
glutaminase (mitochondrial) | h2o + l-glutamine -> ammonium + l-glutamate(1-) | mitochondrion | 1.4.1.13, 1.4.7.1, 3.5.1.2 | Gls or Gls2 | -
glutamate dehydrogenase (NAD) (mitochondrial) | h2o + l-glutamate(1-) + nicotinamide adenine dinucleotide <-> ammonium + proton + 2-oxoglutarate + nicotinamide adenine dinucleotide - reduced | mitochondrion | - | Glud1 | -
glutamate dehydrogenase (NADP), mitochondrial | h2o + l-glutamate(1-) + nicotinamide adenine dinucleotide phosphate <-> ammonium + proton + 2-oxoglutarate + nicotinamide adenine dinucleotide phosphate - reduced | mitochondrion | 1.4.1.13, 1.4.1.3, 1.4.1.4 | Glud1 | -
glutathione oxidoreductase | proton + nicotinamide adenine dinucleotide phosphate - reduced + oxidized glutathione -> 2 reduced glutathione + nicotinamide adenine dinucleotide phosphate | cytosol | - | Gsr | -
glutathione oxidoreductase | proton + nicotinamide adenine dinucleotide phosphate - reduced + oxidized glutathione -> nicotinamide adenine dinucleotide phosphate + 2 reduced glutathione | mitochondrion | 1.8.1.7 | Gsr | -
4-Aminobutyraldehyde:NAD+ oxidoreductase Urea cycle and metabolism of amino groups EC:1.2.1.3 | h2o + nicotinamide adenine dinucleotide phosphate + 4-aminobutanal <-> 2 proton + nicotinamide adenine dinucleotide phosphate - reduced + 4-aminobutanoate | mitochondrion | - | LOC100757658 or Aldh2 or Aldh1b1 or Aldh9a1 or Aldh7a1 | -

Genes: Gpt, Gpt2, Glul, LOC100689337, Glud1, Gls, Gls2, Gsr, LOC100757658, Aldh2, Aldh1b1, Aldh9a1, Aldh7a1